Model Exported from COBRA Toolbox (hongzhonglu/yeast_GEM_multi_omics_analysis): Dipeptidases
Organism: Saccharomyces cerevisiae S288C
12 reactions and 3 genes.

reaction | equation | compartment | EC | gene rule | PMID
Methionine aminopeptidase 2 (MAP 2) (MetAP 2) (EC 3.4.11.18) (Peptidase M) | H2O + Met-Ala ⇌ L-methionine + L-alanine | cytoplasm | - | MAP2 [YBL091C] or MAP1 [YLR244C] | -
Vacuolar aminopeptidase 1 (EC 3.4.11.22) (Aminopeptidase yscI) (Leucine aminopeptidase IV) (LAPIV) (Lysosomal aminopeptidase III) (Polypeptidase) (Vacuolar aminopeptidase I) | H2O + Ala-Gly ⇌ L-alanine + L-glycine | cytoplasm | - | APE1 [YKL103C] | -
Vacuolar aminopeptidase 1 (EC 3.4.11.22) (Aminopeptidase yscI) (Leucine aminopeptidase IV) (LAPIV) (Lysosomal aminopeptidase III) (Polypeptidase) (Vacuolar aminopeptidase I) | H2O + Ala-Leu ⇌ L-leucine + L-alanine | cytoplasm | - | APE1 [YKL103C] | -
dipeptidase | H2O + Gly-Met → L-methionine + L-glycine | cytoplasm | - | - | -
dipeptidase | H2O + Ala-Asp → L-aspartate + L-alanine | cytoplasm | - | - | -
L-alanyl-gamma-L-glutamate peptidase | H2O + Ala-Glu → L-glutamate + L-alanine | cytoplasm | - | - | -
cytosol nonspecific dipeptidase | H2O + Ala-Gln → L-glutamine + L-alanine | cytoplasm | - | - | -
Cytosol non-specific dipeptidase | H2O + Ala-His → L-histidine + L-alanine | cytoplasm | - | - | -
Cytosol non-specific dipeptidase | H2O + Ala-Thr → L-alanine + L-threonine | cytoplasm | - | - | -
Cytosol non-specific dipeptidase | H2O + Gly-Asn → L-asparagine + L-glycine | cytoplasm | - | - | -
Cytosol non-specific dipeptidase | H2O + Gly-Gln → L-glutamine + L-glycine | cytoplasm | - | - | -
cytosol nonspecific dipeptidase | H2O + Gly-Glu → L-glutamate + L-glycine | cytoplasm | - | - | -